One subsystem of 523796.83 (emmamglass/PATHGENN), a genome-scale metabolic model of Staphylococcus aureus subsp. aureus ST398: 19 reactions and 27 genes.
The model file names no subsystems; reactions are grouped by the subsystem or pathway that their identifiers have in BiGG, VMH, KEGG or MetaCyc, so a group may be only a fragment of its pathway.
Identifiers like sau:SA0134 are KEGG genes, often of other species, which seem to stand in for this genome's matching genes.

reaction | equation | compartment | EC | gene rule | PMID
Phosphoglucomutase | Ribose 1-phosphate <=> alpha-D-Ribose 5-phosphate | cytosol | 5.4.2.2, 5.4.2.7 | sau:SA0134 or sud:ST398NM01_2547 or salx:SALLE_v1c03860 | -
Transketolase | D-Xylulose5-phosphate + alpha-D-Ribose 5-phosphate <=> Sedoheptulose7-phosphate + Glyceraldehyde3-phosphate | cytosol | 2.2.1.1 | sud:ST398NM01_1344 or apv:Apar_0129 | -
2-Deoxy-D-Ribose-5-Phosphate Acetaldehyde-Lyase (D-Glyceraldehyde-3-Phosphate-Forming) | deoxyribose-5-phosphate <=> Acetaldehyde + Glyceraldehyde3-phosphate | cytosol | 4.1.2.4 | suu:M013TW_0128 or sud:ST398NM01_2179 | -
D-Fructose 6-phosphate:D-glyceraldehyde-3-phosphate glycolaldehyde transferase | D-Xylulose5-phosphate + D-Erythrose4-phosphate <=> Glyceraldehyde3-phosphate + 6-O-phosphonato-beta-D-fructofuranose | cytosol | 2.2.1.1 | sud:ST398NM01_1344 or apv:Apar_0129 | -
Transaldolase | Glyceraldehyde3-phosphate + Sedoheptulose7-phosphate <=> D-fructose-6-phosphate + D-Erythrose4-phosphate | cytosol | 2.2.1.2 | sah:SaurJH1_1868 | -
D-Arabino-Hex-3-Ulose-6-Phosphate Isomerase | D-arabino-6-Phospho-hex-3-ulose <=> 6-O-phosphonato-beta-D-fructofuranose | cytosol | 5.3.1.27 | sau:SA0529 | -
2-Deoxy-D-ribose 1-phosphate 1,5-phosphomutase | deoxyribose-1-phosphate <=> deoxyribose-5-phosphate | cytosol | 5.4.2.7 | sau:SA0134 | -
Deoxyribokinase | ADP + H+ + deoxyribose-5-phosphate <=> Thyminose + ATP | cytosol | 2.7.1.15 | mbj:KQ51_01759 or sud:ST398NM01_0283 | -
ATP:(R)-glycerate 2-phosphotransferase | ATP + Glycerate <=> 2-Phospho-D-glycerate + ADP + H+ | cytosol | 2.7.1.-, 2.7.1.165, 2.7.1.31 | sug:SAPIG2484 or caer:CSV91_07250 or sug:SAPIG0818 | -
Ribokinase | ATP + D-Ribose <=> ADP + H+ + ribose-5-phosphate | cytosol | 2.7.1.15 | mbj:KQ51_01759 or sud:ST398NM01_0283 | -
5-phosphoribose isomerase | ribose-5-phosphate <=> D-Ribulose5-phosphate | cytosol | 5.3.1.6 | pcay:FRD00_24375 or tmt:Tmath_0186 or sar:SAR2422 | -
D-Arabino-Hex-3-Ulose-6-Phosphate Formaldehyde-Lyase (D-Ribulose-5-Phosphate-Forming) | Formaldehyde + D-Ribulose5-phosphate <=> D-arabino-6-Phospho-hex-3-ulose | cytosol | 4.1.2.43 | sam:MW0525 | -
Erythrose-4-Phosphate Epimerase | D-Ribulose5-phosphate <=> D-Xylulose5-phosphate | cytosol | 5.1.3.1 | sau:SA1065 | -
Phosphogluconate Dehydrogenase (Decarboxylating) | NADP + 6-Phospho-D-gluconate <=> NADPH + CO2 + D-Ribulose5-phosphate | cytosol | 1.1.1.351, 1.1.1.44 | sau:SA1342 or mkr:MKOR_00050 or snu:SPNA45_01674 | -
5-phosphoribose pyrophosphorylase | ATP + ribose-5-phosphate <=> AMP + H+ + PRPP | cytosol | 2.7.6.1 | sau:SA0458 | -
6-phosphoglucose dehydrogenase | NADP + beta-D-Glucose 6-phosphate <=> NADPH + H+ + 6-phospho-D-glucono-1-5-lactone | cytosol | 1.1.1.49 | sau:SA1336 | -
6-Phosphogluconolactonase | 6-phospho-D-glucono-1-5-lactone + H2O <=> 6-Phospho-D-gluconate + H+ | cytosol | 3.1.1.31 | sud:ST398NM01_2016 | -
Gluconokinase | GLCN + ATP <=> ADP + H+ + 6-Phospho-D-gluconate | cytosol | 2.7.1.12 | saub:C248_2558 | -
D-Glucono-1,5-lactone lactonohydrolase | Gluconolactone + H2O <=> GLCN + H+ | cytosol | 3.1.1.17 | lyg:C1N55_02070 | -

Genes: sam:MW0525, sau:SA1065, sau:SA0134, sud:ST398NM01_2547, salx:SALLE_v1c03860, sud:ST398NM01_2016, sug:SAPIG2484, caer:CSV91_07250, sug:SAPIG0818, suu:M013TW_0128, sud:ST398NM01_2179, pcay:FRD00_24375, tmt:Tmath_0186, sar:SAR2422, sud:ST398NM01_1344, apv:Apar_0129, sau:SA1342, mkr:MKOR_00050, snu:SPNA45_01674, mbj:KQ51_01759, sud:ST398NM01_0283, sah:SaurJH1_1868, sau:SA1336, saub:C248_2558, sau:SA0529, lyg:C1N55_02070, sau:SA0458

Subsystem: Pentose phosphate pathway